S. cerevisiae iND750 (Midnighter/pyorganism): Sterol Biosynthesis
Organism: Saccharomyces cerevisiae S288C
29 reactions and 21 genes.

reaction | equation | compartment | EC | gene rule | PMID
C24STRer: C-s24 sterol reductase, endoplamic reticular | Ergosta-5,7,22,24,(28)-tetraen-3beta-ol + H+ + NADPH → Ergosterol + NADP+ | endoplasmicReticulum | 1.3.1.71 | ERG4 | -
HMGCOAR: Hydroxymethylglutaryl CoA reductase | CoA + (R)-Mevalonate + 2 NADP+ ⇌ 2 H+ + Hydroxymethylglutaryl-CoA + 2 NADPH | cytosol | 1.1.1.34 | (HMG2) or (HMG1) | -
HMGCOAS: Hydroxymethylglutaryl CoA synthase | CoA + H+ + Hydroxymethylglutaryl-CoA ⇌ Acetoacetyl-CoA + Acetyl-CoA + H2O | cytosol | 4.1.3.5 | ERG13 | -
HMGCOASm: Hydroxymethylglutaryl CoA synthase, mitochondrial | CoA + H+ + Hydroxymethylglutaryl-CoA ⇌ Acetoacetyl-CoA + Acetyl-CoA + H2O | mitochondria | 4.1.3.5 | ERG13 | -
LNSTLS: lanosterol synthase | (S)-Squalene-2,3-epoxide → Lanosterol | cytosol | 5.4.99.7 | ERG7 | -
LNS14DM: cytochrome P450 lanosterol 14-alpha-demethylase (NADP) | 2 H+ + Lanosterol + 3 NADPH + 3 O2 → 4,4-dimethylcholesta-8,14,24-trienol + Formate + 4 H2O + 3 NADP+ | cytosol | 1.14.14.1 | ERG11 | -
C14STR: C-14 sterol reductase | 4,4-dimethylcholesta-8,14,24-trienol + H+ + NADPH → 4,4-dimethylzymosterol + NADP+ | cytosol | - | ERG24 | -
C4STMO1: C-4 sterol methyl oxidase (4,4-dimethylzymosterol) | 4,4-dimethylzymosterol + 3 H+ + 3 NADPH + 3 O2 → 4-Methylzymosterol intermediate 1 + 4 H2O + 3 NADP+ | cytosol | - | ERG25 | -
C3STDH1: C-3 sterol dehydrogenase (4-methylzymosterol) | 4-Methylzymosterol intermediate 1 + NAD+ → 4-Methylzymosterol intermediate 2 + CO2 + H+ + NADH | cytosol | 5.3.3.1 | ERG26 | -
C3STKR1: C-3 sterol keto reductase (4-methylzymosterol) | 4-Methylzymosterol intermediate 2 + H+ + NADPH → 4-methylzymosterol + NADP+ | cytosol | 1.1.1.270 | ERG27 | -
C4STMO2: C-4 sterol methyl oxidase (4-methylzymosterol) | 4-methylzymosterol + 3 H+ + 3 NADPH + 3 O2 → 4 H2O + 3 NADP+ + zymosterol intermediate 1 | cytosol | - | ERG25 | -
C3STDH2: C-3 sterol dehydrogenase (zymosterol) | NAD+ + zymosterol intermediate 1 → CO2 + H+ + NADH + zymosterol intermediate 2 | cytosol | 5.3.3.1 | ERG26 | -
C3STKR2: C-3 sterol keto reductase (zymosterol) | H+ + NADPH + zymosterol intermediate 2 → NADP+ + zymosterol | cytosol | - | ERG27 | -
CHLSTI: cholestenol delta-isomerase, lumped reaction | S-Adenosyl-L-methionine + O2 + zymosterol → S-Adenosyl-L-homocysteine + Ergosta-5,7,22,24,(28)-tetraen-3beta-ol + H+ + 2 H2O | cytosol | 5.3.3.5 | - | -
SAM24MT: S-adenosyl-methionine delta-24-sterol-c-methyltransferase | S-Adenosyl-L-methionine + zymosterol → S-Adenosyl-L-homocysteine + fecosterol + H+ | cytosol | 2.1.1.41 | ERG6 | -
C8STI: C-8 sterol isomerase | fecosterol → episterol | cytosol | - | ERG2 | -
C5STDS: C-5 sterol desaturase | episterol + H+ + NADPH + O2 → ergosta-5,7,24(28)-trienol + 2 H2O + NADP+ | cytosol | - | ERG3 | -
C22STDS: C-22 sterol desaturase (NADP) | ergosta-5,7,24(28)-trienol + H+ + NADPH + O2 → Ergosta-5,7,22,24,(28)-tetraen-3beta-ol + 2 H2O + NADP+ | cytosol | - | ERG5 | -
MEVK1: mevalonate kinase (atp) | ATP + (R)-Mevalonate → (R)-5-Phosphomevalonate + ADP + H+ | cytosol | 2.7.1.36 | ERG12 | -
PMEVK: phosphomevalonate kinase | (R)-5-Phosphomevalonate + ATP → (R)-5-Diphosphomevalonate + ADP | cytosol | 2.7.4.2 | ERG8 | -
DPMVD: diphosphomevalonate decarboxylase | (R)-5-Diphosphomevalonate + ATP → ADP + CO2 + Isopentenyl diphosphate + Phosphate | cytosol | 4.1.1.33 | MVD1 | -
DMATT: dimethylallyltranstransferase | Dimethylallyl diphosphate + Isopentenyl diphosphate → Geranyl diphosphate + Diphosphate | cytosol | 2.5.1.1 | ERG20 | -
GRTT: geranyltranstransferase | Geranyl diphosphate + Isopentenyl diphosphate → Farnesyl diphosphate + Diphosphate | cytosol | 2.5.1.10 | ERG20 | -
SQLS: Squalene synthase | 2 Farnesyl diphosphate + H+ + NADPH → NADP+ + 2 Diphosphate + Squalene | cytosol | 2.5.1.21 | ERG9 | -
IPDDI: isopentenyl-diphosphate D-isomerase | Isopentenyl diphosphate ⇌ Dimethylallyl diphosphate | cytosol | 5.3.3.2 | IDI1 | -
MEVK2: mevalonate kinase (ctp) | CTP + (R)-Mevalonate → (R)-5-Phosphomevalonate + CDP + H+ | cytosol | 2.7.1.36 | ERG12 | -
MEVK3: mevalonate kinase (gtp) | GTP + (R)-Mevalonate → (R)-5-Phosphomevalonate + GDP + H+ | cytosol | 2.7.1.36 | ERG12 | -
MEVK4: mevalonate kinase (utp) | (R)-Mevalonate + UTP → (R)-5-Phosphomevalonate + H+ + UDP | cytosol | 2.7.1.36 | ERG12 | -
SQLEr: Squalene epoxidase, endoplasmic reticular (NADP) | H+ + NADPH + O2 + Squalene → (S)-Squalene-2,3-epoxide + H2O + NADP+ | endoplasmicReticulum | 1.14.99.7 | ERG1 | -

Genes: ERG24, ERG5, ERG4, ERG26, ERG27, ERG25, ERG3, ERG2, ERG20, MVD1, HMG2, HMG1, ERG13, IDI1, ERG11, ERG7, ERG12, ERG8, ERG6, ERG1, ERG9